CDP-6-deoxy-D-gulose biosynthesis in an organism or community that the file does not name
Subsystem of C_beijerinckii_13821 (DriesClose/Validation-PaRMMoSaHN), a genome-scale metabolic model of an organism or community that the file does not name. It holds 7 reactions and 6 genes.

- Glucose-1-phosphate + CTP <-> PPi + CDP-glucose in the cytosol. CTP:alpha-D-glucose-1-phosphate cytidylyltransferase (EC 2.7.7.33), encoded by EGBHEG_04200 or EGBHEG_09900.
- CDP-glucose -> H2O + CDP-4-dehydro-6-deoxy-D-glucose in the cytosol. CDPglucose 4,6-hydro-lyase (EC 4.2.1.45), encoded by EGBHEG_04195 or EGBHEG_09915.
- Glucose-1-phosphate <-> D-glucose-6-phosphate in the cytosol. alpha-D-Glucose 1-phosphate 1,6-phosphomutase (EC 5.4.2.2, 2.7.5.1), encoded by EGBHEG_18405.
- Ribose 1-phosphate <-> ribose-5-phosphate in the cytosol. D-Ribose 1,5-phosphomutase (EC 5.4.2.7, 2.7.5.6), encoded by EGBHEG_16090 or EGBHEG_18405.
- alpha-D-Hexose 1-phosphate <-> alpha-D-Hexose 6-phosphate in the cytosol. alpha-D-Hexose 1-phosphate 1,6-phosphomutase (EC 5.4.2.2, 2.7.5.1), encoded by EGBHEG_18405.
- Glucose-1-phosphate <-> beta-D-Glucose 6-phosphate in the cytosol. alpha-D-glucose 1,6-phosphomutase (EC 5.4.2.2, 2.7.5.1), encoded by EGBHEG_18405.
- Ribose 1-phosphate <-> alpha-D-Ribose 5-phosphate in the cytosol. D-Ribose 1,5-phosphomutase (EC 5.4.2.7, 2.7.5.6), encoded by EGBHEG_16090 or EGBHEG_18405.

Genes: EGBHEG_04200, EGBHEG_09900, EGBHEG_18405, EGBHEG_16090, EGBHEG_04195, EGBHEG_09915